One subsystem of SRR9220399.asm1 (Gibbons-Lab/2021_microbiome_course_data), a genome-scale metabolic model of an organism or community that the file does not name: 9 reactions and 20 genes.
The model file names no subsystems; reactions are grouped by the subsystem or pathway that their identifiers have in BiGG, VMH, KEGG or MetaCyc, so a group may be only a fragment of its pathway.

- L-Glutamine + H2O → L-Glutamate + Ammonium in the periplasm. Glutaminase (EC 1.4.1.13, 1.4.7.1, 3.5.1.2, 3.5.1.38, 4.3.3.6, 6.3.4.2, 6.3.5.2, 6.3.5.4, 6.3.5.5), encoded by k141_245_30 or k141_251_11. Rhea 15889, 15890; KEGG R00256; MetaNetX MNXR100030.
- N-Acetyl-D-glucosamine 1-phosphate + H+ + UTP ⇌ Diphosphate + UDP-N-acetyl-D-galactosamine in the cytosol. UDP N acetylglucosamine diphosphorylase (EC 2.7.7.23), encoded by k141_31_15. MetaNetX MNXR105047.
- ATP + L-Glutamate + Ammonium → ADP + L-Glutamine + H+ + Phosphate in the cytosol. Glutamine synthetase (EC 6.3.1.2), encoded by k141_121_101 or k141_229_50. Rhea 16169, 16170; KEGG R00253; MetaNetX MNXR100024.
- L-Glutamine + H2O → L-Glutamate + Ammonium in the cytosol. Glutaminase (EC 1.4.1.13, 1.4.7.1, 3.5.1.2, 3.5.1.38, 4.3.3.6, 6.3.4.2, 6.3.5.2, 6.3.5.4, 6.3.5.5), encoded by k141_166_47 or k141_169_98 or k141_169_99 or k141_248_43 or k141_251_11 or k141_259_53 or k141_275_16 or k141_69_13. Rhea 15889, 15890; KEGG R00256; MetaNetX MNXR100030.
- L-Glutamate + H+ → 4-Aminobutanoate + CO2 in the cytosol. Glutamate Decarboxylase (EC 4.1.1.15), encoded by k141_110_90 or k141_263_1. Rhea 17785, 17786; KEGG R00261; MetaNetX MNXR95942.
- L-Glutamate + H2O + NAD+ ⇌ 2-Oxoglutarate + H+ + NADH + Ammonium in the cytosol. Glutamate dehydrogenase  NAD (EC 1.4.1.2, 1.4.1.3, 1.4.1.4), encoded by k141_245_36. Rhea 15133, 15134; KEGG R00243; MetaNetX MNXR100085.
- L-Glutamate + H2O + NADP+ ⇌ 2-Oxoglutarate + H+ + NADPH + Ammonium in the cytosol. Glutamate dehydrogenase (NADP) (EC 1.4.1.13, 1.4.1.3, 1.4.1.4), encoded by k141_245_36 or (k141_115_140 and k141_115_141). Rhea 11612, 11613; KEGG R00248; MetaNetX MNXR100086.
- 2-Oxoglutarate + L-Glutamine + H+ + NADH → 2 L-Glutamate + NAD+ in the cytosol. Glutamate synthase  NADH2 (EC 1.4.1.14), encoded by k141_115_140 or k141_166_47 or (k141_115_140 and k141_115_141) or (k141_115_140 and k141_163_48 and k141_34_62). Rhea 13753, 13754; KEGG R00093; MetaNetX MNXR100289.
- 2-Oxoglutarate + L-Glutamine + H+ + NADPH → 2 L-Glutamate + NADP+ in the cytosol. Glutamate synthase (NADPH) (EC 1.4.1.13), encoded by k141_115_140 or k141_115_141 or k141_166_47 or (k141_110_15 and k141_115_140) or (k141_115_140 and k141_115_141). Rhea 15501, 15502; KEGG R00114; MetaNetX MNXR100291.

Genes: k141_121_101, k141_229_50, k141_110_90, k141_263_1, k141_245_36, k141_115_140, k141_115_141, k141_166_47, k141_169_98, k141_169_99, k141_248_43, k141_251_11, k141_259_53, k141_275_16, k141_69_13, k141_245_30, k141_163_48, k141_34_62, k141_110_15, k141_31_15

Subsystem: Glutamate metabolism